A KEGG organism pathway
Organism: Streptococcus pneumoniae OXC141 (serotype 3) (Prokaryotes > Bacteria > Bacilli > Streptococcus)
The steps and any description are KEGG's general ones. This genome's genes are matched to them by orthology.

Reaction sequence 1
1) 5-(2-Hydroxyethyl)-4-methylthiazole => 4-Methyl-5-(2-phosphooxyethyl)thiazole. ATP + 5-(2-Hydroxyethyl)-4-methylthiazole <=> ADP + 4-Methyl-5-(2-phosphooxyethyl)thiazole (R04448, EC 2.7.1.50). Catalysed by hydroxyethylthiazole kinase: thiM (SPNOXC06490), SPNOXC06560.
2) New starting compound: 4-Amino-5-hydroxymethyl-2-methylpyrimidine => 4-Amino-2-methyl-5-(phosphooxymethyl)pyrimidine. ATP + 4-Amino-5-hydroxymethyl-2-methylpyrimidine <=> ADP + 4-Amino-2-methyl-5-(phosphooxymethyl)pyrimidine (R03471, EC 2.7.1.49). Catalysed by hydroxymethylpyrimidine/phosphomethylpyrimidine kinase: thiD (SPNOXC06580).
3) 4-Amino-2-methyl-5-(phosphooxymethyl)pyrimidine => 4-Amino-5-hydroxymethyl-2-methylpyrimidine diphosphate. ATP + 4-Amino-2-methyl-5-(phosphooxymethyl)pyrimidine <=> ADP + 4-Amino-5-hydroxymethyl-2-methylpyrimidine diphosphate (R04509, EC 2.7.4.7). Catalysed by hydroxymethylpyrimidine/phosphomethylpyrimidine kinase: thiD.
4) 4-Amino-5-hydroxymethyl-2-methylpyrimidine diphosphate + 4-Methyl-5-(2-phosphooxyethyl)thiazole => Thiamin monophosphate. 4-Amino-5-hydroxymethyl-2-methylpyrimidine diphosphate + 4-Methyl-5-(2-phosphooxyethyl)thiazole <=> Diphosphate + Thiamin monophosphate (R03223, EC 2.5.1.3). Catalysed by thiamine-phosphate pyrophosphorylase: thiE (SPNOXC06500), thiE (SPNOXC06570).

Further reactions
- Adenylyl-[sulfur-carrier protein] => Thiocarboxy-[sulfur-carrier protein]. [Enzyme]-S-sulfanylcysteine + Adenylyl-[sulfur-carrier protein] + Reduced acceptor <=> AMP + Thiocarboxy-[sulfur-carrier protein] + [Enzyme]-cysteine + Acceptor (R07461, EC 2.8.1.4). Catalysed by tRNA uracil 4-sulfurtransferase: thiI (SPNOXC07900).
- 4-Amino-5-hydroxymethyl-2-methylpyrimidine diphosphate + 2-(2-Carboxy-4-methylthiazol-5-yl)ethyl phosphate => Thiamin monophosphate. 4-Amino-5-hydroxymethyl-2-methylpyrimidine diphosphate + 2-(2-Carboxy-4-methylthiazol-5-yl)ethyl phosphate <=> Thiamin monophosphate + Diphosphate + CO2 (R10712, EC 2.5.1.3). Catalysed by thiamine-phosphate pyrophosphorylase: thiE.
- Thiamin monophosphate => Thiamine. Thiamin monophosphate + H2O <=> Thiamine + Orthophosphate (R02135, EC 3.1.3.100). Catalysed by ribosome biogenesis GTPase / thiamine phosphate phosphatase: engC (SPNOXC17420).
- Thiamine => Thiamin diphosphate. ATP + Thiamine <=> AMP + Thiamin diphosphate (R00619, EC 2.7.6.2). Catalysed by thiamine pyrophosphokinase: thiN (SPNOXC17400).
- Thiamin diphosphate => Thiamin monophosphate. Thiamin diphosphate + H2O <=> Thiamin monophosphate + Orthophosphate (R00615, EC 3.6.1.-). Catalysed by ribosome biogenesis GTPase / thiamine phosphate phosphatase: engC.
- Thiamin diphosphate => Thiamin triphosphate. Thiamin diphosphate + ADP <=> Thiamin triphosphate + AMP (R11319, EC 2.7.4.3). Catalysed by adenylate kinase: adk (SPNOXC02530).
- Thiamine => 4-Amino-5-hydroxymethyl-2-methylpyrimidine + 5-(2-Hydroxyethyl)-4-methylthiazole. Thiamine + H2O <=> 4-Amino-5-hydroxymethyl-2-methylpyrimidine + 5-(2-Hydroxyethyl)-4-methylthiazole + H+ (R02133, EC 3.5.99.2). Catalysed by thiaminase (transcriptional activator TenA): SPNOXC06480, SPNOXC06540.
- 4-Amino-5-aminomethyl-2-methylpyrimidine => 4-Amino-5-hydroxymethyl-2-methylpyrimidine. 4-Amino-5-aminomethyl-2-methylpyrimidine + H2O <=> 4-Amino-5-hydroxymethyl-2-methylpyrimidine + Ammonia (R09993, EC 3.5.99.2). Catalysed by thiaminase (transcriptional activator TenA): SPNOXC06480, SPNOXC06540.
- [Enzyme]-cysteine + L-Cysteine => [Enzyme]-S-sulfanylcysteine. [Enzyme]-cysteine + L-Cysteine <=> [Enzyme]-S-sulfanylcysteine + L-Alanine (R07460, EC 2.8.1.7). Catalysed by cysteine desulfurase: SPNOXC10030, SPNOXC07890.

The pathway described above: Thiamine metabolism - Streptococcus pneumoniae OXC141 (serotype 3)
KEGG pathway snx00730
Class: Metabolism > Metabolism of cofactors and vitamins

Modules complete in this genome
- Thiamine salvage pathway, HMP/HET => TMP (M00899)
